One subsystem of Brevundimonas-naejangsanensis (paromita98/RECONSTRUCTION-OF-GENOME-SCALE-METABOLIC-MODEL), a genome-scale metabolic model of Brevundimonas naejangsanensis: 30 reactions and 1 gene.

reaction | equation | compartment | EC | gene rule | PMID
Galactosylglycerol galactohydrolase | H2O + Galactosylglycerol → Glycerol + Galactose | cytosol | 3.2.1.22 | NZ_CP032707_1_1655530_1653596 | -
3-O-alpha-D-Galactosyl-1D-myo-inositol galactohydrolase | H2O + Galactinol → Galactose + L-Inositol | cytosol | 3.2.1.22 | NZ_CP032707_1_1655530_1653596 | -
Epimelibiose galactohydrolase | H2O + Epimelibiose → Galactose + D-Mannose | cytosol | 3.2.1.22 | NZ_CP032707_1_1655530_1653596 | -
Melibiitol galactohydrolase | H2O + Melibiitol → Sorbitol + Galactose | cytosol | 3.2.1.22 | NZ_CP032707_1_1655530_1653596 | -
a-galactosidase (stachyose) | H2O + Stachyose → Galactose + Melitose | cytosol | 3.2.1.22 | NZ_CP032707_1_1655530_1653596 | -
Raffinose galactohydrolase | H2O + Melitose → Sucrose + Galactose | cytosol | 3.2.1.22 | NZ_CP032707_1_1655530_1653596 | -
Raffinose galactohydrolase | H2O + Melitose → Sucrose + beta D-Galactose | cytosol | 3.2.1.22 | NZ_CP032707_1_1655530_1653596 | -
Raffinose galactohydrolase | H2O + Melitose → Sucrose + alpha-D-Galactose | cytosol | 3.2.1.22 | NZ_CP032707_1_1655530_1653596 | -
alpha-galactosidase, putative / melibiase, putative / alpha-D-galactoside galactohydrolase, putative | H2O + Digalactosylceramide ⇌ Galactose + Cerebroside | cytosol | 3.2.1.22 | NZ_CP032707_1_1655530_1653596 | -
alpha-galactosidase, putative / melibiase, putative / alpha-D-galactoside galactohydrolase, putative | H2O + DGDG ⇌ Galactose + MGDG | cytosol | 3.2.1.22 | NZ_CP032707_1_1655530_1653596 | -
rxn03838 | H2O + Manninotriose → Melibiose + Galactose | cytosol | 3.2.1.22 | NZ_CP032707_1_1655530_1653596 | -
melibiose galactohydrolase | H2O + Melibiose → D-Glucose + Galactose | cytosol | 3.2.1.22 | NZ_CP032707_1_1655530_1653596 | -
alpha-D-galactosidase | H2O + Melibiose → beta-D-Glucose + alpha-D-Galactose | cytosol | 3.2.1.22 | NZ_CP032707_1_1655530_1653596 | -
melibiose galactohydrolase | H2O + Melibiose → ALPHA-D-GLUCOSE + alpha-D-Galactose | cytosol | 3.2.1.22 | NZ_CP032707_1_1655530_1653596 | -
Digalactosylceramide galactohydrolase | H2O + Digalactosylceramide → Galactose + Cerebroside | cytosol | 3.2.1.22 | NZ_CP032707_1_1655530_1653596 | -
Digalactosyl-diacylglycerol galactohydrolase | H2O + DGDG → Galactose + MGDG | cytosol | 3.2.1.22 | NZ_CP032707_1_1655530_1653596 | -
Galactosylglycerol galactohydrolase | H2O + Galactosylglycerol → Glycerol + beta D-Galactose | cytosol | 3.2.1.22 | NZ_CP032707_1_1655530_1653596 | -
Galactosylglycerol galactohydrolase | H2O + Galactosylglycerol → Glycerol + alpha-D-Galactose | cytosol | 3.2.1.22 | NZ_CP032707_1_1655530_1653596 | -
1-alpha-D-Galactosyl-myo-inositol galactohydrolase | H2O + Galactinol → L-Inositol + beta D-Galactose | cytosol | 3.2.1.22 | NZ_CP032707_1_1655530_1653596 | -
1-alpha-D-Galactosyl-myo-inositol galactohydrolase | H2O + Galactinol → L-Inositol + alpha-D-Galactose | cytosol | 3.2.1.22 | NZ_CP032707_1_1655530_1653596 | -
Epimelibiose galactohydrolase | H2O + Epimelibiose → alpha-D-Galactose + ALPHA-D-MANNOSE | cytosol | 3.2.1.22 | NZ_CP032707_1_1655530_1653596 | -
Melibiitol galactohydrolase | H2O + Melibiitol → Sorbitol + beta D-Galactose | cytosol | 3.2.1.22 | NZ_CP032707_1_1655530_1653596 | -
Melibiitol galactohydrolase | H2O + Melibiitol → Sorbitol + alpha-D-Galactose | cytosol | 3.2.1.22 | NZ_CP032707_1_1655530_1653596 | -
R03634 | H2O + Stachyose → Melitose + beta D-Galactose | cytosol | 3.2.1.22 | NZ_CP032707_1_1655530_1653596 | -
R03634 | H2O + Stachyose → Melitose + alpha-D-Galactose | cytosol | 3.2.1.22 | NZ_CP032707_1_1655530_1653596 | -
Digalactosylceramide galactohydrolase | H2O + Digalactosylceramide → Cerebroside + beta D-Galactose | cytosol | 3.2.1.22 | NZ_CP032707_1_1655530_1653596 | -
Digalactosylceramide galactohydrolase | H2O + Digalactosylceramide → Cerebroside + alpha-D-Galactose | cytosol | 3.2.1.22 | NZ_CP032707_1_1655530_1653596 | -
Digalactosyl-diacylglycerol galactohydrolase | H2O + 2,3-Di-O-acyl-1-O-(6-O-alpha-D-galactosyl-beta-D-galactosyl)-D- glycerol → MGDG + beta D-Galactose | cytosol | 3.2.1.22 | NZ_CP032707_1_1655530_1653596 | -
Digalactosyl-diacylglycerol galactohydrolase | H2O + 2,3-Di-O-acyl-1-O-(6-O-alpha-D-galactosyl-beta-D-galactosyl)-D- glycerol → MGDG + alpha-D-Galactose | cytosol | 3.2.1.22 | NZ_CP032707_1_1655530_1653596 | -
R05549 | H2O + Manninotriose → Melibiose + alpha-D-Galactose | cytosol | 3.2.1.22 | NZ_CP032707_1_1655530_1653596 | -

Subsystem: melibiose degradation